One subsystem of ecModel (SysBioChalmers/EnzymeConstrained_humanModels), a genome-scale metabolic model of Homo sapiens: 418 reactions and 109 genes (part 1 of 2).

reaction | equation | compartment | EC | gene rule | PMID
(arm) | 5-pp-inspP5 + H2O → pmet_HMR_7654 | nucleus | - | IP6K2 or PPIP5K2 or IP6K3 or PPIP5K1 or IP6K1 | -
(No1) | 0.0092593 prot_Q9UHH9 [extracellular] + pmet_HMR_7654 [nucleus] → H+ [nucleus] + myo-inositol-hexakisphosphate [nucleus] + Pi [nucleus] | several | - | IP6K2 | -
(No2) | 7.3099e-06 prot_O43314 [extracellular] + pmet_HMR_7654 [nucleus] → H+ [nucleus] + myo-inositol-hexakisphosphate [nucleus] + Pi [nucleus] | several | - | PPIP5K2 | -
(No3) | 0.0092593 prot_Q96PC2 [extracellular] + pmet_HMR_7654 [nucleus] → H+ [nucleus] + myo-inositol-hexakisphosphate [nucleus] + Pi [nucleus] | several | - | IP6K3 | -
(No4) | 7.3099e-06 prot_Q6PFW1 [extracellular] + pmet_HMR_7654 [nucleus] → H+ [nucleus] + myo-inositol-hexakisphosphate [nucleus] + Pi [nucleus] | several | - | PPIP5K1 | -
(No5) | 0.0092593 prot_Q92551 [extracellular] + pmet_HMR_7654 [nucleus] → H+ [nucleus] + myo-inositol-hexakisphosphate [nucleus] + Pi [nucleus] | several | - | IP6K1 | -
(No1) | 1D-myo-inositol-1,3,4,6-tetrakisphosphate [nucleus] + ATP [nucleus] + 0.00014119 prot_Q8NFU5 [extracellular] → 1D-myo-inositol-1,3,4,5,6-pentakisphosphate [nucleus] + ADP [nucleus] + H+ [nucleus] | several | - | IPMK | -
(arm) | 1D-myo-inositol-bisdiphosphate-tetrakisphosphate + 2 H2O → pmet_HMR_8836 | nucleus | - | IP6K2 or PPIP5K2 or IP6K3 or PPIP5K1 or IP6K1 | -
(No1) | 0.0092593 prot_Q9UHH9 [extracellular] + pmet_HMR_8836 [nucleus] → 1D-myo-inositol-1,3,4,5,6-pentakisphosphate [nucleus] + H+ [nucleus] + Pi [nucleus] + PPi [nucleus] | several | - | IP6K2 | -
(No2) | 7.3099e-06 prot_O43314 [extracellular] + pmet_HMR_8836 [nucleus] → 1D-myo-inositol-1,3,4,5,6-pentakisphosphate [nucleus] + H+ [nucleus] + Pi [nucleus] + PPi [nucleus] | several | - | PPIP5K2 | -
(No3) | 0.0092593 prot_Q96PC2 [extracellular] + pmet_HMR_8836 [nucleus] → 1D-myo-inositol-1,3,4,5,6-pentakisphosphate [nucleus] + H+ [nucleus] + Pi [nucleus] + PPi [nucleus] | several | - | IP6K3 | -
(No4) | 7.3099e-06 prot_Q6PFW1 [extracellular] + pmet_HMR_8836 [nucleus] → 1D-myo-inositol-1,3,4,5,6-pentakisphosphate [nucleus] + H+ [nucleus] + Pi [nucleus] + PPi [nucleus] | several | - | PPIP5K1 | -
(No5) | 0.0092593 prot_Q92551 [extracellular] + pmet_HMR_8836 [nucleus] → 1D-myo-inositol-1,3,4,5,6-pentakisphosphate [nucleus] + H+ [nucleus] + Pi [nucleus] + PPi [nucleus] | several | - | IP6K1 | -
Phosphatidylinositol 4-Phosphate 3-Kinase, Endoplasmic Reticulum (No1) | ATP [endoplasmic reticulum] + 1-phosphatidyl-1D-myo-inositol-4-phosphate [endoplasmic reticulum] + 7.7809e-07 prot_O00750 [extracellular] → ADP [endoplasmic reticulum] + H+ [endoplasmic reticulum] + 1-phosphatidyl-1D-myo-inositol-3,4-bisphosphate [endoplasmic reticulum] | several | - | PIK3C2B | -
HMR_8801 | 1D-myo-inositol-1,3,4-trisphosphate + H2O → inositol-1,3-bisphosphate + Pi | cytosol | - | - | -
(No1) | H2O [cytosol] + inositol-1,3-bisphosphate [cytosol] + 2.8607e-07 prot_Q13496 [extracellular] → inositol-1-phosphate [cytosol] + Pi [cytosol] | several | - | MTM1 | -
(No1) | inositol-1-phosphate [cytosol] + 0.00092593 prot_Q9NPH2 [extracellular] → glucose-6-phosphate [cytosol] | several | - | ISYNA1 | -
(No1) | glucose-6-phosphate [cytosol] + 0.00092593 prot_Q9NPH2 [extracellular] → 1D-myo-inositol-3-phosphate [cytosol] | several | - | ISYNA1 | -
(arm) | 1D-myo-inositol-3-phosphate + H2O → pmet_HMR_6571 | cytosol | - | BPNT2 or IMPA1 or IMPA2 | -
(No1) | 1.712e-05 prot_Q9NX62 [extracellular] + pmet_HMR_6571 [cytosol] → inositol [cytosol] + Pi [cytosol] | several | - | BPNT2 | -
(No1) | inositol [cytosol] + O2 [cytosol] + 3.8473e-05 prot_Q9UGB7 [extracellular] → glucuronate [cytosol] + H+ [cytosol] + H2O [cytosol] | several | - | MIOX | -
(No2) | 1.712e-05 prot_P29218 [extracellular] + pmet_HMR_6571 [cytosol] → inositol [cytosol] + Pi [cytosol] | several | - | IMPA1 | -
(No3) | 1.712e-05 prot_O14732 [extracellular] + pmet_HMR_6571 [cytosol] → inositol [cytosol] + Pi [cytosol] | several | - | IMPA2 | -
(arm) | H2O + inositol-1-phosphate → pmet_HMR_6540 | cytosol | - | BPNT2 or IMPA1 or IMPA2 | -
(No1) | 1.712e-05 prot_Q9NX62 [extracellular] + pmet_HMR_6540 [cytosol] → inositol [cytosol] + Pi [cytosol] | several | - | BPNT2 | -
(No2) | pmet_HMR_6540 [cytosol] + 1.712e-05 prot_P29218 [extracellular] → inositol [cytosol] + Pi [cytosol] | several | - | IMPA1 | -
(No3) | pmet_HMR_6540 [cytosol] + 1.712e-05 prot_O14732 [extracellular] → inositol [cytosol] + Pi [cytosol] | several | - | IMPA2 | -
HMR_8806 | 1D-myo-inositol-1,4-bisphosphate + H2O → inositol-1-phosphate + Pi | cytosol | - | - | -
HMR_8820 | 1-phosphatidyl-1D-myo-inositol-4-phosphate + H2O → PI pool + Pi | nucleus | - | - | -
(No1) | ATP [nucleus] + PI pool [nucleus] + 0.015035 prot_Q8NEB9 [extracellular] → 1-phosphatidyl-1D-myo-inositol-3-phosphate [nucleus] + ADP [nucleus] + H+ [nucleus] | several | - | PIK3C3 | -
(No1) | 1-phosphatidyl-1D-myo-inositol-3-phosphate [nucleus] + H2O [nucleus] + 2.8607e-07 prot_Q13496 [extracellular] → PI pool [nucleus] + Pi [nucleus] | several | - | MTM1 | -
(arm) | ATP + PI pool → pmet_HMR_8830 | nucleus | - | PI4K2B or PI4KB or PI4K2A or PI4KA or ENSG00000281028 | -
(No1) | 0.00010028 prot_Q8TCG2 [extracellular] + pmet_HMR_8830 [nucleus] → 1-phosphatidyl-1D-myo-inositol-4-phosphate [nucleus] + ADP [nucleus] + H+ [nucleus] | several | - | PI4K2B | -
(arm) | 1-phosphatidyl-1D-myo-inositol-4-phosphate + ATP → pmet_HMR_8819 | nucleus | - | (PIK3C2A and PIK3C2B) or PIK3C2G | -
(No1) | 7.7809e-07 prot_O00443 [extracellular] + 7.7809e-07 prot_O00750 [extracellular] + pmet_HMR_8819 [nucleus] → 1-phosphatidyl-1D-myo-inositol-3,4-bisphosphate [nucleus] + ADP [nucleus] + H+ [nucleus] | several | - | PIK3C2A and PIK3C2B | -
(No1) | 1-phosphatidyl-1D-myo-inositol-3,4-bisphosphate [nucleus] + H2O [nucleus] + 2.8607e-07 prot_Q13496 [extracellular] → 1-phosphatidyl-1D-myo-inositol-4-phosphate [nucleus] + Pi [nucleus] | several | - | MTM1 | -
(arm) | 1-phosphatidyl-1D-myo-inositol-4-phosphate + ATP → pmet_HMR_8821 | nucleus | - | PIP5K1B or PIP5K1A or PIP5KL1 or PIP5K1C | -
(No1) | 0.00060106 prot_O14986 [extracellular] + pmet_HMR_8821 [nucleus] → ADP [nucleus] + H+ [nucleus] + phosphatidylinositol-4,5-bisphosphate [nucleus] | several | - | PIP5K1B | -
(arm) | ATP + phosphatidylinositol-4,5-bisphosphate → pmet_HMR_8816 | nucleus | - | PIK3CB or PIK3CG or PIK3CA or PIK3CD | -
(No1) | 7.7809e-07 prot_P42338 [extracellular] + pmet_HMR_8816 [nucleus] → ADP [nucleus] + H+ [nucleus] + phosphatidylinositol-3,4,5-trisphosphate [nucleus] | several | - | PIK3CB | -
(No1) | H2O [nucleus] + phosphatidylinositol-3,4,5-trisphosphate [nucleus] + 1.0767e-06 prot_P60484 [extracellular] → phosphatidylinositol-4,5-bisphosphate [nucleus] + Pi [nucleus] | several | - | PTEN | -
(arm) | H2O + phosphatidylinositol-4,5-bisphosphate → pmet_HMR_8817 | nucleus | - | SYNJ2 or OCRL or INPP5E or SYNJ1 or INPP5B | -
(No1) | 0.00012816 prot_O15056 [extracellular] + pmet_HMR_8817 [nucleus] → 1-phosphatidyl-1D-myo-inositol-4-phosphate [nucleus] + Pi [nucleus] | several | - | SYNJ2 | -
(No1) | 1-phosphatidyl-1D-myo-inositol-4-phosphate [nucleus] + H2O [nucleus] + 3.2051e-07 prot_Q9NQ66 [extracellular] → 1D-myo-inositol-1,4-bisphosphate [nucleus] + H+ [nucleus] + 1,2-diacylglycerol-LD-PI pool [nucleus] | several | - | ENSG00000182621 | -
(No2) | 0.00012816 prot_Q01968 [extracellular] + pmet_HMR_8817 [nucleus] → 1-phosphatidyl-1D-myo-inositol-4-phosphate [nucleus] + Pi [nucleus] | several | - | OCRL | -
(No3) | 0.00012816 prot_Q9NRR6 [extracellular] + pmet_HMR_8817 [nucleus] → 1-phosphatidyl-1D-myo-inositol-4-phosphate [nucleus] + Pi [nucleus] | several | - | INPP5E | -
(No4) | 0.00012816 prot_O43426 [extracellular] + pmet_HMR_8817 [nucleus] → 1-phosphatidyl-1D-myo-inositol-4-phosphate [nucleus] + Pi [nucleus] | several | - | SYNJ1 | -
(No5) | 0.00012816 prot_P32019 [extracellular] + pmet_HMR_8817 [nucleus] → 1-phosphatidyl-1D-myo-inositol-4-phosphate [nucleus] + Pi [nucleus] | several | - | INPP5B | -
(arm) | H2O + phosphatidylinositol-4,5-bisphosphate → pmet_HMR_8818 | nucleus | - | PLCB4 or PLCD4 or PLCG1 or PLCB2 or PLCE1 or PLCZ1 or PLCB3 or PLCD3 or ENSG00000182621 or PLCD1 or ENSG00000197943 | -
(No1) | 3.2051e-07 prot_Q15147 [extracellular] + pmet_HMR_8818 [nucleus] → D-myo-inositol-1,4,5-trisphosphate [nucleus] + H+ [nucleus] + 1,2-diacylglycerol-LD-PI pool [nucleus] | several | - | PLCB4 | -
(No1) | ATP [nucleus] + D-myo-inositol-1,4,5-trisphosphate [nucleus] + 0.00014119 prot_Q8NFU5 [extracellular] → 1D-myo-inositol-1,4,5,6-tetrakisphosphate [nucleus] + ADP [nucleus] + H+ [nucleus] | several | - | IPMK | -
(No1) | 1D-myo-inositol-1,4,5,6-tetrakisphosphate [nucleus] + ATP [nucleus] + 0.00014119 prot_Q8NFU5 [extracellular] → 1D-myo-inositol-1,3,4,5,6-pentakisphosphate [nucleus] + ADP [nucleus] + H+ [nucleus] | several | - | IPMK | -
(No1) | ATP [nucleus] + D-myo-inositol-1,4,5-trisphosphate [nucleus] + 0.00014119 prot_Q8NFU5 [extracellular] → 1D-myo-inositol-1,3,4,5-tetrakisphosphate [nucleus] + ADP [nucleus] + H+ [nucleus] | several | - | IPMK | -
(No1) | 1D-myo-inositol-1,3,4,5-tetrakisphosphate [nucleus] + ATP [nucleus] + 0.00014119 prot_Q8NFU5 [extracellular] → 1D-myo-inositol-1,3,4,5,6-pentakisphosphate [nucleus] + ADP [nucleus] + H+ [nucleus] | several | - | IPMK | -
(No2) | 3.2051e-07 prot_Q9BRC7 [extracellular] + pmet_HMR_8818 [nucleus] → D-myo-inositol-1,4,5-trisphosphate [nucleus] + H+ [nucleus] + 1,2-diacylglycerol-LD-PI pool [nucleus] | several | - | PLCD4 | -
(No3) | 3.2051e-07 prot_P19174 [extracellular] + pmet_HMR_8818 [nucleus] → D-myo-inositol-1,4,5-trisphosphate [nucleus] + H+ [nucleus] + 1,2-diacylglycerol-LD-PI pool [nucleus] | several | - | PLCG1 | -
(No4) | 3.2051e-07 prot_Q00722 [extracellular] + pmet_HMR_8818 [nucleus] → D-myo-inositol-1,4,5-trisphosphate [nucleus] + H+ [nucleus] + 1,2-diacylglycerol-LD-PI pool [nucleus] | several | - | PLCB2 | -
(No5) | 3.2051e-07 prot_Q9P212 [extracellular] + pmet_HMR_8818 [nucleus] → D-myo-inositol-1,4,5-trisphosphate [nucleus] + H+ [nucleus] + 1,2-diacylglycerol-LD-PI pool [nucleus] | several | - | PLCE1 | -
(No6) | 3.2051e-07 prot_Q86YW0 [extracellular] + pmet_HMR_8818 [nucleus] → D-myo-inositol-1,4,5-trisphosphate [nucleus] + H+ [nucleus] + 1,2-diacylglycerol-LD-PI pool [nucleus] | several | - | PLCZ1 | -
(No7) | 3.2051e-07 prot_Q01970 [extracellular] + pmet_HMR_8818 [nucleus] → D-myo-inositol-1,4,5-trisphosphate [nucleus] + H+ [nucleus] + 1,2-diacylglycerol-LD-PI pool [nucleus] | several | - | PLCB3 | -
(No8) | 3.2051e-07 prot_Q8N3E9 [extracellular] + pmet_HMR_8818 [nucleus] → D-myo-inositol-1,4,5-trisphosphate [nucleus] + H+ [nucleus] + 1,2-diacylglycerol-LD-PI pool [nucleus] | several | - | PLCD3 | -
(No9) | 3.2051e-07 prot_Q9NQ66 [extracellular] + pmet_HMR_8818 [nucleus] → D-myo-inositol-1,4,5-trisphosphate [nucleus] + H+ [nucleus] + 1,2-diacylglycerol-LD-PI pool [nucleus] | several | - | ENSG00000182621 | -
(No10) | 3.2051e-07 prot_P51178 [extracellular] + pmet_HMR_8818 [nucleus] → D-myo-inositol-1,4,5-trisphosphate [nucleus] + H+ [nucleus] + 1,2-diacylglycerol-LD-PI pool [nucleus] | several | - | PLCD1 | -
(No11) | 3.2051e-07 prot_P16885 [extracellular] + pmet_HMR_8818 [nucleus] → D-myo-inositol-1,4,5-trisphosphate [nucleus] + H+ [nucleus] + 1,2-diacylglycerol-LD-PI pool [nucleus] | several | - | ENSG00000197943 | -
(arm) | H2O + phosphatidylinositol-3,4,5-trisphosphate → pmet_HMR_8808 | nucleus | - | INPPL1 or INPP5D | -
(No1) | 2.8607e-07 prot_O15357 [extracellular] + pmet_HMR_8808 [nucleus] → 1-phosphatidyl-1D-myo-inositol-3,4-bisphosphate [nucleus] + Pi [nucleus] | several | - | INPPL1 | -
(arm) | 1-phosphatidyl-1D-myo-inositol-3,4-bisphosphate + H2O → pmet_HMR_8810 | nucleus | - | INPP4A or INPP4B | -
(No1) | 2.8607e-07 prot_Q96PE3 [extracellular] + pmet_HMR_8810 [nucleus] → 1-phosphatidyl-1D-myo-inositol-3-phosphate [nucleus] + Pi [nucleus] | several | - | INPP4A | -
(arm) | 1-phosphatidyl-1D-myo-inositol-3-phosphate + ATP → pmet_HMR_8814 | nucleus | - | PIP5K1B or PIP5K1A or PIP5KL1 or PIP5K1C | -
(No1) | 0.00060106 prot_O14986 [extracellular] + pmet_HMR_8814 [nucleus] → 1-phosphatidyl-1D-myo-inositol-3,4-bisphosphate [nucleus] + ADP [nucleus] + H+ [nucleus] | several | - | PIP5K1B | -
(arm) | 1-phosphatidyl-1D-myo-inositol-3,4-bisphosphate + ATP → pmet_HMR_8811 | nucleus | - | PIP5K1B or PIP5K1A or PIP5KL1 or PIP5K1C | -
(No1) | 0.00060106 prot_O14986 [extracellular] + pmet_HMR_8811 [nucleus] → ADP [nucleus] + H+ [nucleus] + phosphatidylinositol-3,4,5-trisphosphate [nucleus] | several | - | PIP5K1B | -
(No2) | 0.00060106 prot_Q99755 [extracellular] + pmet_HMR_8811 [nucleus] → ADP [nucleus] + H+ [nucleus] + phosphatidylinositol-3,4,5-trisphosphate [nucleus] | several | - | PIP5K1A | -
(No3) | 0.00060106 prot_Q5T9C9 [extracellular] + pmet_HMR_8811 [nucleus] → ADP [nucleus] + H+ [nucleus] + phosphatidylinositol-3,4,5-trisphosphate [nucleus] | several | - | PIP5KL1 | -
(No4) | 0.00060106 prot_O60331 [extracellular] + pmet_HMR_8811 [nucleus] → ADP [nucleus] + H+ [nucleus] + phosphatidylinositol-3,4,5-trisphosphate [nucleus] | several | - | PIP5K1C | -
(No2) | 0.00060106 prot_Q99755 [extracellular] + pmet_HMR_8814 [nucleus] → 1-phosphatidyl-1D-myo-inositol-3,4-bisphosphate [nucleus] + ADP [nucleus] + H+ [nucleus] | several | - | PIP5K1A | -
(No3) | 0.00060106 prot_Q5T9C9 [extracellular] + pmet_HMR_8814 [nucleus] → 1-phosphatidyl-1D-myo-inositol-3,4-bisphosphate [nucleus] + ADP [nucleus] + H+ [nucleus] | several | - | PIP5KL1 | -
(No4) | 0.00060106 prot_O60331 [extracellular] + pmet_HMR_8814 [nucleus] → 1-phosphatidyl-1D-myo-inositol-3,4-bisphosphate [nucleus] + ADP [nucleus] + H+ [nucleus] | several | - | PIP5K1C | -
(No2) | 2.8607e-07 prot_O15327 [extracellular] + pmet_HMR_8810 [nucleus] → 1-phosphatidyl-1D-myo-inositol-3-phosphate [nucleus] + Pi [nucleus] | several | - | INPP4B | -
(No2) | 2.8607e-07 prot_Q92835 [extracellular] + pmet_HMR_8808 [nucleus] → 1-phosphatidyl-1D-myo-inositol-3,4-bisphosphate [nucleus] + Pi [nucleus] | several | - | INPP5D | -
(No2) | 1.7361 prot_P48736 [extracellular] + pmet_HMR_8816 [nucleus] → ADP [nucleus] + H+ [nucleus] + phosphatidylinositol-3,4,5-trisphosphate [nucleus] | several | - | PIK3CG | -
(No3) | 1.7361 prot_P42336 [extracellular] + pmet_HMR_8816 [nucleus] → ADP [nucleus] + H+ [nucleus] + phosphatidylinositol-3,4,5-trisphosphate [nucleus] | several | - | PIK3CA | -
(No4) | 7.7809e-07 prot_O00329 [extracellular] + pmet_HMR_8816 [nucleus] → ADP [nucleus] + H+ [nucleus] + phosphatidylinositol-3,4,5-trisphosphate [nucleus] | several | - | PIK3CD | -
(No2) | 0.00060106 prot_Q99755 [extracellular] + pmet_HMR_8821 [nucleus] → ADP [nucleus] + H+ [nucleus] + phosphatidylinositol-4,5-bisphosphate [nucleus] | several | - | PIP5K1A | -
(No3) | 0.00060106 prot_Q5T9C9 [extracellular] + pmet_HMR_8821 [nucleus] → ADP [nucleus] + H+ [nucleus] + phosphatidylinositol-4,5-bisphosphate [nucleus] | several | - | PIP5KL1 | -
(No4) | 0.00060106 prot_O60331 [extracellular] + pmet_HMR_8821 [nucleus] → ADP [nucleus] + H+ [nucleus] + phosphatidylinositol-4,5-bisphosphate [nucleus] | several | - | PIP5K1C | -
(No2) | 7.7809e-07 prot_O75747 [extracellular] + pmet_HMR_8819 [nucleus] → 1-phosphatidyl-1D-myo-inositol-3,4-bisphosphate [nucleus] + ADP [nucleus] + H+ [nucleus] | several | - | PIK3C2G | -
(No2) | 0.00010028 prot_Q9UBF8 [extracellular] + pmet_HMR_8830 [nucleus] → 1-phosphatidyl-1D-myo-inositol-4-phosphate [nucleus] + ADP [nucleus] + H+ [nucleus] | several | - | PI4KB | -
(No3) | 0.00010028 prot_Q9BTU6 [extracellular] + pmet_HMR_8830 [nucleus] → 1-phosphatidyl-1D-myo-inositol-4-phosphate [nucleus] + ADP [nucleus] + H+ [nucleus] | several | - | PI4K2A | -
(No4) | 0.00010028 prot_P42356 [extracellular] + pmet_HMR_8830 [nucleus] → 1-phosphatidyl-1D-myo-inositol-4-phosphate [nucleus] + ADP [nucleus] + H+ [nucleus] | several | - | PI4KA | -
(arm) | ATP + PI pool → pmet_HMR_8831 | nucleus | - | PIP5K1B or PIP5K1A or PIP5KL1 or PIP5K1C | -
(No1) | 0.00060106 prot_O14986 [extracellular] + pmet_HMR_8831 [nucleus] → 1-phosphatidyl-1D-myo-inositol-5-phosphate [nucleus] + ADP [nucleus] + H+ [nucleus] | several | - | PIP5K1B | -
(arm) | 1-phosphatidyl-1D-myo-inositol-5-phosphate + ATP → pmet_HMR_8826 | nucleus | - | PIP4K2A or PIP4K2C or PIP4K2B | -
(No1) | 0.026455 prot_P48426 [extracellular] + pmet_HMR_8826 [nucleus] → ADP [nucleus] + H+ [nucleus] + phosphatidylinositol-4,5-bisphosphate [nucleus] | several | - | PIP4K2A | -
(No2) | 0.026455 prot_Q8TBX8 [extracellular] + pmet_HMR_8826 [nucleus] → ADP [nucleus] + H+ [nucleus] + phosphatidylinositol-4,5-bisphosphate [nucleus] | several | - | PIP4K2C | -
(No3) | 0.026455 prot_P78356 [extracellular] + pmet_HMR_8826 [nucleus] → ADP [nucleus] + H+ [nucleus] + phosphatidylinositol-4,5-bisphosphate [nucleus] | several | - | PIP4K2B | -
(No2) | 0.00060106 prot_Q99755 [extracellular] + pmet_HMR_8831 [nucleus] → 1-phosphatidyl-1D-myo-inositol-5-phosphate [nucleus] + ADP [nucleus] + H+ [nucleus] | several | - | PIP5K1A | -
(No3) | 0.00060106 prot_Q5T9C9 [extracellular] + pmet_HMR_8831 [nucleus] → 1-phosphatidyl-1D-myo-inositol-5-phosphate [nucleus] + ADP [nucleus] + H+ [nucleus] | several | - | PIP5KL1 | -
(No4) | 0.00060106 prot_O60331 [extracellular] + pmet_HMR_8831 [nucleus] → 1-phosphatidyl-1D-myo-inositol-5-phosphate [nucleus] + ADP [nucleus] + H+ [nucleus] | several | - | PIP5K1C | -
(No1) | H2O [nucleus] + PI pool [nucleus] + 3.2051e-07 prot_Q9NQ66 [extracellular] → H+ [nucleus] + inositol-1-phosphate [nucleus] + 1,2-diacylglycerol-LD-PI pool [nucleus] | several | - | ENSG00000182621 | -
HMR_10068 | 1D-myo-inositol-1,4,5,6-tetrakisphosphate + H2O → D-myo-inositol-1,4,5-trisphosphate + Pi | cytosol | - | - | -
(arm) | D-myo-inositol-1,4,5-trisphosphate + H2O → pmet_HMR_6560 | cytosol | - | INPP5A or INPP5K or INPP5J | -
(No1) | pmet_HMR_6560 [cytosol] + 9.6848e-07 prot_Q14642 [extracellular] → 1D-myo-inositol-1,4-bisphosphate [cytosol] + Pi [cytosol] | several | - | INPP5A | -
(No1) | 1D-myo-inositol-1,4-bisphosphate [cytosol] + H2O [cytosol] + 3.0547e-05 prot_P49441 [extracellular] → 1D-myo-inositol-4-phosphate [cytosol] + Pi [cytosol] | several | - | INPP1 | -
(arm) | 1D-myo-inositol-4-phosphate + H2O → pmet_HMR_6562 | cytosol | - | BPNT2 or IMPA1 or IMPA2 | -
(No1) | 1.712e-05 prot_Q9NX62 [extracellular] + pmet_HMR_6562 [cytosol] → inositol [cytosol] + Pi [cytosol] | several | - | BPNT2 | -
(No2) | 1.712e-05 prot_P29218 [extracellular] + pmet_HMR_6562 [cytosol] → inositol [cytosol] + Pi [cytosol] | several | - | IMPA1 | -
(No3) | 1.712e-05 prot_O14732 [extracellular] + pmet_HMR_6562 [cytosol] → inositol [cytosol] + Pi [cytosol] | several | - | IMPA2 | -
(No2) | pmet_HMR_6560 [cytosol] + 9.6848e-07 prot_Q9BT40 [extracellular] → 1D-myo-inositol-1,4-bisphosphate [cytosol] + Pi [cytosol] | several | - | INPP5K | -
(No3) | pmet_HMR_6560 [cytosol] + 9.6848e-07 prot_Q15735 [extracellular] → 1D-myo-inositol-1,4-bisphosphate [cytosol] + Pi [cytosol] | several | - | INPP5J | -
(arm) | ATP + D-myo-inositol-1,4,5-trisphosphate → pmet_HMR_6563 | cytosol | - | ITPKC or ITPKA or ITPKB | -
(No1) | pmet_HMR_6563 [cytosol] + 0.00025253 prot_Q96DU7 [extracellular] → 1D-myo-inositol-1,3,4,5-tetrakisphosphate [cytosol] + ADP [cytosol] + H+ [cytosol] | several | - | ITPKC | -
(No1) | 1D-myo-inositol-1,3,4,5-tetrakisphosphate [cytosol] + H2O [cytosol] + 0.026455 prot_Q9UNW1 [extracellular] → D-myo-inositol-1,4,5-trisphosphate [cytosol] + Pi [cytosol] | several | - | MINPP1 | -
(No1) | ATP [cytosol] + D-myo-inositol-1,4,5-trisphosphate [cytosol] + 0.00014119 prot_Q8NFU5 [extracellular] → 1D-myo-inositol-1,4,5,6-tetrakisphosphate [cytosol] + ADP [cytosol] + H+ [cytosol] | several | - | IPMK | -
(No1) | 1D-myo-inositol-1,4,5,6-tetrakisphosphate [cytosol] + ATP [cytosol] + 0.00014119 prot_Q8NFU5 [extracellular] → 1D-myo-inositol-1,3,4,5,6-pentakisphosphate [cytosol] + ADP [cytosol] + H+ [cytosol] | several | - | IPMK | -
(No1) | 1D-myo-inositol-1,3,4,5,6-pentakisphosphate [cytosol] + ADP [cytosol] + H+ [cytosol] + 1.3889e-05 prot_Q13572 [extracellular] → 1D-myo-inositol-3,4,5,6-tetrakisphosphate [cytosol] + ATP [cytosol] | several | - | ITPK1 | -
(reversible) (No1) | 1D-myo-inositol-3,4,5,6-tetrakisphosphate [cytosol] + ATP [cytosol] + 1.3889e-05 prot_Q13572 [extracellular] → 1D-myo-inositol-1,3,4,5,6-pentakisphosphate [cytosol] + ADP [cytosol] + H+ [cytosol] | several | - | ITPK1 | -
(No1) | 1D-myo-inositol-1,3,4,5,6-pentakisphosphate [cytosol] + ATP [cytosol] + 0.00037844 prot_Q9H8X2 [extracellular] → ADP [cytosol] + H+ [cytosol] + myo-inositol-hexakisphosphate [cytosol] | several | - | IPPK | -
(arm) | ATP + myo-inositol-hexakisphosphate → pmet_HMR_7652 | cytosol | - | IP6K2 or PPIP5K2 or IP6K3 or PPIP5K1 or IP6K1 | -
(No1) | pmet_HMR_7652 [cytosol] + 0.0092593 prot_Q9UHH9 [extracellular] → 5-pp-inspP5 [cytosol] + ADP [cytosol] | several | - | IP6K2 | -
(arm) | 5-pp-inspP5 + H2O → pmet_HMR_7655 | cytosol | - | NUDT10 or NUDT4 or NUDT11 or NUDT3 | -
(No1) | pmet_HMR_7655 [cytosol] + 0.00034722 prot_Q8NFP7 [extracellular] → H+ [cytosol] + myo-inositol-hexakisphosphate [cytosol] + Pi [cytosol] | several | - | NUDT10 | -
(No2) | pmet_HMR_7655 [cytosol] + 1.1574e-06 prot_Q9NZJ9 [extracellular] → H+ [cytosol] + myo-inositol-hexakisphosphate [cytosol] + Pi [cytosol] | several | - | NUDT4 | -
(No3) | pmet_HMR_7655 [cytosol] + 0.00034722 prot_Q96G61 [extracellular] → H+ [cytosol] + myo-inositol-hexakisphosphate [cytosol] + Pi [cytosol] | several | - | NUDT11 | -
(No4) | pmet_HMR_7655 [cytosol] + 1.1574e-06 prot_O95989 [extracellular] → H+ [cytosol] + myo-inositol-hexakisphosphate [cytosol] + Pi [cytosol] | several | - | NUDT3 | -
(arm) | 5-pp-inspP5 + ATP → pmet_HMR_7656 | cytosol | - | PPIP5K2 or PPIP5K1 | -
(No1) | 7.3099e-06 prot_O43314 [extracellular] + pmet_HMR_7656 [cytosol] → 1D-myo-inositol-bisdiphosphate-tetrakisphosphate [cytosol] + ADP [cytosol] | several | - | PPIP5K2 | -
(arm) | 1D-myo-inositol-bisdiphosphate-tetrakisphosphate + 2 H2O → pmet_HMR_8835 | cytosol | - | IP6K2 or PPIP5K2 or IP6K3 or PPIP5K1 or IP6K1 | -
(No1) | 0.0092593 prot_Q9UHH9 [extracellular] + pmet_HMR_8835 [cytosol] → 1D-myo-inositol-1,3,4,5,6-pentakisphosphate [cytosol] + H+ [cytosol] + Pi [cytosol] + PPi [cytosol] | several | - | IP6K2 | -
(No1) | 1D-myo-inositol-1,3,4,5,6-pentakisphosphate [cytosol] + H2O [cytosol] + 0.00014119 prot_Q8NFU5 [extracellular] → 1D-myo-inositol-1,4,5,6-tetrakisphosphate [cytosol] + Pi [cytosol] | several | - | IPMK | -
(No2) | 7.3099e-06 prot_O43314 [extracellular] + pmet_HMR_8835 [cytosol] → 1D-myo-inositol-1,3,4,5,6-pentakisphosphate [cytosol] + H+ [cytosol] + Pi [cytosol] + PPi [cytosol] | several | - | PPIP5K2 | -
(No3) | 0.0092593 prot_Q96PC2 [extracellular] + pmet_HMR_8835 [cytosol] → 1D-myo-inositol-1,3,4,5,6-pentakisphosphate [cytosol] + H+ [cytosol] + Pi [cytosol] + PPi [cytosol] | several | - | IP6K3 | -
(No4) | 7.3099e-06 prot_Q6PFW1 [extracellular] + pmet_HMR_8835 [cytosol] → 1D-myo-inositol-1,3,4,5,6-pentakisphosphate [cytosol] + H+ [cytosol] + Pi [cytosol] + PPi [cytosol] | several | - | PPIP5K1 | -
(No5) | 0.0092593 prot_Q92551 [extracellular] + pmet_HMR_8835 [cytosol] → 1D-myo-inositol-1,3,4,5,6-pentakisphosphate [cytosol] + H+ [cytosol] + Pi [cytosol] + PPi [cytosol] | several | - | IP6K1 | -
(No2) | 7.3099e-06 prot_Q6PFW1 [extracellular] + pmet_HMR_7656 [cytosol] → 1D-myo-inositol-bisdiphosphate-tetrakisphosphate [cytosol] + ADP [cytosol] | several | - | PPIP5K1 | -
(No2) | pmet_HMR_7652 [cytosol] + 7.3099e-06 prot_O43314 [extracellular] → 5-pp-inspP5 [cytosol] + ADP [cytosol] | several | - | PPIP5K2 | -
(No3) | pmet_HMR_7652 [cytosol] + 0.0092593 prot_Q96PC2 [extracellular] → 5-pp-inspP5 [cytosol] + ADP [cytosol] | several | - | IP6K3 | -
(No4) | pmet_HMR_7652 [cytosol] + 7.3099e-06 prot_Q6PFW1 [extracellular] → 5-pp-inspP5 [cytosol] + ADP [cytosol] | several | - | PPIP5K1 | -
(No5) | pmet_HMR_7652 [cytosol] + 0.0092593 prot_Q92551 [extracellular] → 5-pp-inspP5 [cytosol] + ADP [cytosol] | several | - | IP6K1 | -
(arm) | 1D-myo-inositol-1,3,4,5-tetrakisphosphate + H2O → pmet_HMR_6565 | cytosol | - | INPP5A or INPP5K or INPP5D or INPP5J | -
(No1) | 9.6848e-07 prot_Q14642 [extracellular] + pmet_HMR_6565 [cytosol] → 1D-myo-inositol-1,3,4-trisphosphate [cytosol] + Pi [cytosol] | several | - | INPP5A | -
(No1) | 1D-myo-inositol-1,3,4-trisphosphate [cytosol] + ATP [cytosol] + 7.7809e-07 prot_Q13572 [extracellular] → 1D-myo-inositol-1,3,4,5-tetrakisphosphate [cytosol] + ADP [cytosol] + H+ [cytosol] | several | - | ITPK1 | -
(No1) | 1D-myo-inositol-1,3,4-trisphosphate [cytosol] + ATP [cytosol] + 7.7809e-07 prot_Q13572 [extracellular] → 1D-myo-inositol-1,3,4,6-tetrakisphosphate [cytosol] + ADP [cytosol] + H+ [cytosol] | several | - | ITPK1 | -
(No1) | 1D-myo-inositol-1,3,4,6-tetrakisphosphate [cytosol] + ATP [cytosol] + 0.00014119 prot_Q8NFU5 [extracellular] → 1D-myo-inositol-1,3,4,5,6-pentakisphosphate [cytosol] + ADP [cytosol] + H+ [cytosol] | several | - | IPMK | -
(No1) | 1D-myo-inositol-1,3,4-trisphosphate [cytosol] + H2O [cytosol] + 3.0547e-05 prot_P49441 [extracellular] → 1D-myo-inositol-3,4-bisphosphate [cytosol] + Pi [cytosol] | several | - | INPP1 | -
(arm) | 1D-myo-inositol-3,4-bisphosphate + H2O → pmet_HMR_6570 | cytosol | - | INPP4A or INPP4B | -
(No1) | 2.8607e-07 prot_Q96PE3 [extracellular] + pmet_HMR_6570 [cytosol] → 1D-myo-inositol-3-phosphate [cytosol] + Pi [cytosol] | several | - | INPP4A | -
(No2) | 2.8607e-07 prot_O15327 [extracellular] + pmet_HMR_6570 [cytosol] → 1D-myo-inositol-3-phosphate [cytosol] + Pi [cytosol] | several | - | INPP4B | -
(No2) | 9.6848e-07 prot_Q9BT40 [extracellular] + pmet_HMR_6565 [cytosol] → 1D-myo-inositol-1,3,4-trisphosphate [cytosol] + Pi [cytosol] | several | - | INPP5K | -
(No3) | pmet_HMR_6565 [cytosol] + 2.8607e-07 prot_Q92835 [extracellular] → 1D-myo-inositol-1,3,4-trisphosphate [cytosol] + Pi [cytosol] | several | - | INPP5D | -
(No4) | 9.6848e-07 prot_Q15735 [extracellular] + pmet_HMR_6565 [cytosol] → 1D-myo-inositol-1,3,4-trisphosphate [cytosol] + Pi [cytosol] | several | - | INPP5J | -
(No2) | pmet_HMR_6563 [cytosol] + 0.00025253 prot_P23677 [extracellular] → 1D-myo-inositol-1,3,4,5-tetrakisphosphate [cytosol] + ADP [cytosol] + H+ [cytosol] | several | - | ITPKA | -
(No3) | pmet_HMR_6563 [cytosol] + 0.00025253 prot_P27987 [extracellular] → 1D-myo-inositol-1,3,4,5-tetrakisphosphate [cytosol] + ADP [cytosol] + H+ [cytosol] | several | - | ITPKB | -
(arm) | H2O + PI pool → pmet_HMR_0663 | cytosol | - | PLCB4 or PLCH1 or PLCD4 or PLCL1 or PLCG1 or PLCB2 or PLCE1 or PLCZ1 or PLCH2 or PLCB3 or PLCL2 or PLCD3 or ENSG00000182621 or PLCD1 or ENSG00000197943 or PLCXD2 | -
(No1) | pmet_HMR_0663 [cytosol] + 3.2051e-07 prot_Q15147 [extracellular] → 1,2-diacylglycerol-LD-PI pool [cytosol] + H+ [cytosol] + inositol-1-phosphate [cytosol] | several | - | PLCB4 | -
(No2) | pmet_HMR_0663 [cytosol] + 3.2051e-07 prot_Q4KWH8 [extracellular] → 1,2-diacylglycerol-LD-PI pool [cytosol] + H+ [cytosol] + inositol-1-phosphate [cytosol] | several | - | PLCH1 | -
(No3) | pmet_HMR_0663 [cytosol] + 3.2051e-07 prot_Q9BRC7 [extracellular] → 1,2-diacylglycerol-LD-PI pool [cytosol] + H+ [cytosol] + inositol-1-phosphate [cytosol] | several | - | PLCD4 | -
(No4) | pmet_HMR_0663 [cytosol] + 3.2051e-07 prot_Q15111 [extracellular] → 1,2-diacylglycerol-LD-PI pool [cytosol] + H+ [cytosol] + inositol-1-phosphate [cytosol] | several | - | PLCL1 | -
(No5) | pmet_HMR_0663 [cytosol] + 3.2051e-07 prot_P19174 [extracellular] → 1,2-diacylglycerol-LD-PI pool [cytosol] + H+ [cytosol] + inositol-1-phosphate [cytosol] | several | - | PLCG1 | -
(No6) | pmet_HMR_0663 [cytosol] + 3.2051e-07 prot_Q00722 [extracellular] → 1,2-diacylglycerol-LD-PI pool [cytosol] + H+ [cytosol] + inositol-1-phosphate [cytosol] | several | - | PLCB2 | -
(No7) | pmet_HMR_0663 [cytosol] + 3.2051e-07 prot_Q9P212 [extracellular] → 1,2-diacylglycerol-LD-PI pool [cytosol] + H+ [cytosol] + inositol-1-phosphate [cytosol] | several | - | PLCE1 | -
(No8) | pmet_HMR_0663 [cytosol] + 3.2051e-07 prot_Q86YW0 [extracellular] → 1,2-diacylglycerol-LD-PI pool [cytosol] + H+ [cytosol] + inositol-1-phosphate [cytosol] | several | - | PLCZ1 | -
(No9) | pmet_HMR_0663 [cytosol] + 3.2051e-07 prot_O75038 [extracellular] → 1,2-diacylglycerol-LD-PI pool [cytosol] + H+ [cytosol] + inositol-1-phosphate [cytosol] | several | - | PLCH2 | -
(No10) | pmet_HMR_0663 [cytosol] + 3.2051e-07 prot_Q01970 [extracellular] → 1,2-diacylglycerol-LD-PI pool [cytosol] + H+ [cytosol] + inositol-1-phosphate [cytosol] | several | - | PLCB3 | -
(No11) | pmet_HMR_0663 [cytosol] + 3.2051e-07 prot_Q9UPR0 [extracellular] → 1,2-diacylglycerol-LD-PI pool [cytosol] + H+ [cytosol] + inositol-1-phosphate [cytosol] | several | - | PLCL2 | -
(No12) | pmet_HMR_0663 [cytosol] + 3.2051e-07 prot_Q8N3E9 [extracellular] → 1,2-diacylglycerol-LD-PI pool [cytosol] + H+ [cytosol] + inositol-1-phosphate [cytosol] | several | - | PLCD3 | -
(No13) | pmet_HMR_0663 [cytosol] + 3.2051e-07 prot_Q9NQ66 [extracellular] → 1,2-diacylglycerol-LD-PI pool [cytosol] + H+ [cytosol] + inositol-1-phosphate [cytosol] | several | - | ENSG00000182621 | -
(No14) | pmet_HMR_0663 [cytosol] + 3.2051e-07 prot_P51178 [extracellular] → 1,2-diacylglycerol-LD-PI pool [cytosol] + H+ [cytosol] + inositol-1-phosphate [cytosol] | several | - | PLCD1 | -
(No15) | pmet_HMR_0663 [cytosol] + 3.2051e-07 prot_P16885 [extracellular] → 1,2-diacylglycerol-LD-PI pool [cytosol] + H+ [cytosol] + inositol-1-phosphate [cytosol] | several | - | ENSG00000197943 | -
(No16) | pmet_HMR_0663 [cytosol] + 3.2051e-07 prot_Q0VAA5 [extracellular] → 1,2-diacylglycerol-LD-PI pool [cytosol] + H+ [cytosol] + inositol-1-phosphate [cytosol] | several | - | PLCXD2 | -
(No1) | ATP [cytosol] + PI pool [cytosol] + 0.015035 prot_Q8NEB9 [extracellular] → 1-phosphatidyl-1D-myo-inositol-3-phosphate [cytosol] + ADP [cytosol] + H+ [cytosol] | several | - | PIK3C3 | -
(arm) | 1-phosphatidyl-1D-myo-inositol-3-phosphate + H2O → pmet_HMR_6543 | cytosol | - | MTMR12 or MTM1 | -
(No1) | pmet_HMR_6543 [cytosol] + 2.8607e-07 prot_Q9C0I1 [extracellular] → PI pool [cytosol] + Pi [cytosol] | several | - | MTMR12 | -
(arm) | ATP + PI pool → pmet_HMR_6546 | cytosol | - | PI4K2B or PI4KB or PI4K2A or PI4KA or ENSG00000281028 | -
(No1) | pmet_HMR_6546 [cytosol] + 0.00010028 prot_Q8TCG2 [extracellular] → 1-phosphatidyl-1D-myo-inositol-4-phosphate [cytosol] + ADP [cytosol] + H+ [cytosol] | several | - | PI4K2B | -
(arm) | 1-phosphatidyl-1D-myo-inositol-4-phosphate + H2O → pmet_HMR_6547 | cytosol | - | MTMR7 or PHPT1 or MTMR1 or MTMR2 or MTMR8 or TNS2 or NT5DC3 or FIG4 or PLPPR5 or NT5C or SGPP1 or CTDSPL2 or PTPRQ or MTMR6 or DUSP11 or PTPDC1 or PLPP7 or SGPP2 or MTMR14 or INPPL1 or PMPCA or INPP5F or NT5M or PLPP6 or SACM1L or MDP1 | -
(No1) | 2.8607e-07 prot_Q9Y216 [extracellular] + pmet_HMR_6547 [cytosol] → PI pool [cytosol] + Pi [cytosol] | several | - | MTMR7 | -
(arm) | ATP + PI pool → pmet_HMR_6579 | cytosol | - | PIP5K1B or PIP5K1A or PIP5KL1 or PIP5K1C | -
(No1) | 0.00060106 prot_O14986 [extracellular] + pmet_HMR_6579 [cytosol] → 1-phosphatidyl-1D-myo-inositol-5-phosphate [cytosol] + ADP [cytosol] + H+ [cytosol] | several | - | PIP5K1B | -
(arm) | 1-phosphatidyl-1D-myo-inositol-5-phosphate + ATP → pmet_HMR_6554 | cytosol | - | PIP4K2A or PIP4K2C or PIP4K2B | -
(No1) | pmet_HMR_6554 [cytosol] + 0.026455 prot_P48426 [extracellular] → ADP [cytosol] + H+ [cytosol] + phosphatidylinositol-4,5-bisphosphate [cytosol] | several | - | PIP4K2A | -
(arm) | H2O + phosphatidylinositol-4,5-bisphosphate → pmet_HMR_6552 | cytosol | - | SYNJ2 or OCRL or INPP5E or SYNJ1 or INPP5B | -
(No1) | pmet_HMR_6552 [cytosol] + 0.00012816 prot_O15056 [extracellular] → 1-phosphatidyl-1D-myo-inositol-4-phosphate [cytosol] + Pi [cytosol] | several | - | SYNJ2 | -
(arm) | 1-phosphatidyl-1D-myo-inositol-4-phosphate + ATP → pmet_HMR_6548 | cytosol | - | (PIK3C2A and PIK3C2B) or PIK3C2G or PIK3R5 | -
(No1) | pmet_HMR_6548 [cytosol] + 7.7809e-07 prot_O00443 [extracellular] + 7.7809e-07 prot_O00750 [extracellular] → 1-phosphatidyl-1D-myo-inositol-3,4-bisphosphate [cytosol] + ADP [cytosol] + H+ [cytosol] | several | - | PIK3C2A and PIK3C2B | -
(arm) | 1-phosphatidyl-1D-myo-inositol-3,4-bisphosphate + H2O → pmet_HMR_6549 | cytosol | - | INPP4A or INPP4B | -
(No1) | pmet_HMR_6549 [cytosol] + 2.8607e-07 prot_Q96PE3 [extracellular] → 1-phosphatidyl-1D-myo-inositol-3-phosphate [cytosol] + Pi [cytosol] | several | - | INPP4A | -
(No1) | 1-phosphatidyl-1D-myo-inositol-3-phosphate [cytosol] + ATP [cytosol] + 7.7809e-07 prot_Q9Y2I7 [extracellular] → 1-phosphatidyl-myo-inositol-3,5-bisphosphate [cytosol] + ADP [cytosol] + H+ [cytosol] | several | - | PIKFYVE | -
(arm) | 1-phosphatidyl-myo-inositol-3,5-bisphosphate + H2O → pmet_HMR_6545 | cytosol | - | MTMR7 or PHPT1 or MTMR1 or MTMR2 or MTMR8 or TNS2 or NT5DC3 or FIG4 or PLPPR5 or NT5C or SGPP1 or CTDSPL2 or PTPRQ or MTMR6 or DUSP11 or PTPDC1 or PLPP7 or SGPP2 or MTMR14 or INPPL1 or PMPCA or INPP5F or ASB12 or NT5M or PLPP6 or SACM1L or MDP1 | -
(No1) | pmet_HMR_6545 [cytosol] + 2.8607e-07 prot_Q9Y216 [extracellular] → 1-phosphatidyl-1D-myo-inositol-3-phosphate [cytosol] + Pi [cytosol] | several | - | MTMR7 | -
(arm) | 1-phosphatidyl-1D-myo-inositol-3-phosphate + ATP → pmet_HMR_8813 | cytosol | - | PIP5K1B or PIP5K1A or PIP5KL1 or PIP5K1C | -
(No1) | 0.00060106 prot_O14986 [extracellular] + pmet_HMR_8813 [cytosol] → 1-phosphatidyl-1D-myo-inositol-3,4-bisphosphate [cytosol] + ADP [cytosol] + H+ [cytosol] | several | - | PIP5K1B | -
(arm) | 1-phosphatidyl-1D-myo-inositol-3,4-bisphosphate + H2O → pmet_HMR_6550 | cytosol | - | TPTE2 or PTEN | -
(No1) | pmet_HMR_6550 [cytosol] + 0.0023148 prot_Q6XPS3 [extracellular] → 1-phosphatidyl-1D-myo-inositol-4-phosphate [cytosol] + Pi [cytosol] | several | - | TPTE2 | -
(arm) | 1-phosphatidyl-1D-myo-inositol-4-phosphate + ATP → pmet_HMR_6551 | cytosol | - | PIP5K1B or PIP5K1A or PIP5KL1 or PIP5K1C | -
(No1) | pmet_HMR_6551 [cytosol] + 0.00060106 prot_O14986 [extracellular] → ADP [cytosol] + H+ [cytosol] + phosphatidylinositol-4,5-bisphosphate [cytosol] | several | - | PIP5K1B | -
(arm) | H2O + phosphatidylinositol-4,5-bisphosphate → pmet_HMR_6553 | cytosol | - | PIP4P2 or PIP4P1 | -
(No1) | pmet_HMR_6553 [cytosol] + 2.8607e-07 prot_Q8N4L2 [extracellular] → 1-phosphatidyl-1D-myo-inositol-5-phosphate [cytosol] + Pi [cytosol] | several | - | PIP4P2 | -
(arm) | 1-phosphatidyl-1D-myo-inositol-5-phosphate + H2O → pmet_HMR_6583 | cytosol | - | TPTE2 or PTEN | -
(No1) | 0.0023148 prot_Q6XPS3 [extracellular] + pmet_HMR_6583 [cytosol] → PI pool [cytosol] + Pi [cytosol] | several | - | TPTE2 | -
(No2) | 1.0767e-06 prot_P60484 [extracellular] + pmet_HMR_6583 [cytosol] → PI pool [cytosol] + Pi [cytosol] | several | - | PTEN | -
(No1) | 1-phosphatidyl-1D-myo-inositol-5-phosphate [cytosol] + ATP [cytosol] + 0.015035 prot_Q8NEB9 [extracellular] → 1-phosphatidyl-myo-inositol-3,5-bisphosphate [cytosol] + ADP [cytosol] + H+ [cytosol] | several | - | PIK3C3 | -
(No1) | 1-phosphatidyl-1D-myo-inositol-5-phosphate [cytosol] + ATP [cytosol] + 0.015035 prot_Q8NEB9 [extracellular] → ADP [cytosol] + H+ [cytosol] + phosphatidylinositol-3,5-bisphosphate [cytosol] | several | - | PIK3C3 | -
(arm) | H2O + phosphatidylinositol-3,5-bisphosphate → pmet_HMR_6591 | cytosol | - | MTMR7 or PHPT1 or MTMR1 or MTMR2 or MTMR8 or TNS2 or NT5DC3 or FIG4 or PLPPR5 or NT5C or SGPP1 or CTDSPL2 or PTPRQ or MTMR6 or DUSP11 or PTPDC1 or PLPP7 or SGPP2 or MTMR14 or INPPL1 or PMPCA or INPP5F or NT5M or PLPP6 or SACM1L or MDP1 | -
(No1) | 2.8607e-07 prot_Q9Y216 [extracellular] + pmet_HMR_6591 [cytosol] → 1-phosphatidyl-1D-myo-inositol-5-phosphate [cytosol] + Pi [cytosol] | several | - | MTMR7 | -
(No2) | 1.5432e-05 prot_Q9NRX4 [extracellular] + pmet_HMR_6591 [cytosol] → 1-phosphatidyl-1D-myo-inositol-5-phosphate [cytosol] + Pi [cytosol] | several | - | PHPT1 | -
(No3) | 2.8607e-07 prot_Q13613 [extracellular] + pmet_HMR_6591 [cytosol] → 1-phosphatidyl-1D-myo-inositol-5-phosphate [cytosol] + Pi [cytosol] | several | - | MTMR1 | -
(No4) | 2.8607e-07 prot_Q13614 [extracellular] + pmet_HMR_6591 [cytosol] → 1-phosphatidyl-1D-myo-inositol-5-phosphate [cytosol] + Pi [cytosol] | several | - | MTMR2 | -
(No5) | 2.8607e-07 prot_Q96EF0 [extracellular] + pmet_HMR_6591 [cytosol] → 1-phosphatidyl-1D-myo-inositol-5-phosphate [cytosol] + Pi [cytosol] | several | - | MTMR8 | -
(No6) | 2.8607e-07 prot_Q63HR2 [extracellular] + pmet_HMR_6591 [cytosol] → 1-phosphatidyl-1D-myo-inositol-5-phosphate [cytosol] + Pi [cytosol] | several | - | TNS2 | -
(No7) | 2.8607e-07 prot_Q86UY8 [extracellular] + pmet_HMR_6591 [cytosol] → 1-phosphatidyl-1D-myo-inositol-5-phosphate [cytosol] + Pi [cytosol] | several | - | NT5DC3 | -
(No8) | 2.8607e-07 prot_Q92562 [extracellular] + pmet_HMR_6591 [cytosol] → 1-phosphatidyl-1D-myo-inositol-5-phosphate [cytosol] + Pi [cytosol] | several | - | FIG4 | -

Subsystem: Inositol phosphate metabolism